Lactobacillus johnsonii FI9785 (Tjmoutinho/Lactobacillus), a genome-scale metabolic model of Lactobacillus johnsonii FI9785: subsystems with one or two reactions
The model file names no subsystems; reactions are grouped by the subsystem or pathway that their identifiers have in BiGG, VMH, KEGG or MetaCyc, so a group may be only a fragment of its pathway.

- H2O + NAD + trans-2-Methyl-5-isopropylhexa-2,5-dienal ⇌ NADH + 2 H+ + trans-2-Methyl-5-isopropylhexa-2,5-dienoic acid in the cytosol. trans-2-Methyl-5-isopropylhexa-2,5-dienal dehydrogenase (EC 1.2.1.-), encoded by 633699_._4_._peg_._982.
- H2O + NAD + cis-2-Methyl-5-isopropylhexa-2,5-dienal ⇌ NADH + 2 H+ + cis-2-Methyl-5-isopropylhexa-2,5-dienoic acid in the cytosol. cis-2-Methyl-5-isopropylhexa-2,5-dienal dehydrogenase (EC 1.2.1.-), encoded by 633699_._4_._peg_._982.
Subsystem: Limonene and pinene degradation

- S-Ribosylhomocysteine → Homocysteine + 4-5-dihydroxy-2-3-pentanedione in the cytosol. S-ribosylhomocysteine lyase (EC 4.4.1.21), encoded by 633699_._4_._peg_._1526.
Subsystem: S-adenosyl-L-methionine cycle I

- ATP + D-fructose-6-phosphate ⇌ ADP + H+ + D-fructose-1,6-bisphosphate in the cytosol. ATP:D-fructose-6-phosphate 1-phosphotransferase (EC 2.7.1.11), encoded by 633699_._4_._peg_._1055 or (633699_._4_._peg_._1708 or 633699_._4_._peg_._1709).
- D-fructose-1,6-bisphosphate ⇌ Glycerone-phosphate + Glyceraldehyde3-phosphate in the cytosol. D-fructose-1,6-bisphosphate D-glyceraldehyde-3-phosphate-lyase (glycerone-phosphate-forming) (EC 4.1.2.13), encoded by 633699_._4_._peg_._464.
Subsystem: Methane metabolism

- ATP + CoA + Citrate ⇌ ADP + Phosphate + Acetyl-CoA + Oxaloacetate in the cytosol. acetyl-CoA:oxaloacetate C-acetyltransferase [(pro-S)-carboxymethyl-forming, ADP-phosphorylating] (EC 2.3.3.8), encoded by 633699_._4_._peg_._1223.
- L-Malate ⇌ H2O + Fumarate in the cytosol. (S)-malate hydro-lyase (fumarate-forming) (EC 4.2.1.2), encoded by 633699_._4_._peg_._788.
Subsystem: Citrate cycle (TCA cycle)

- H2O + PPi → 2 Phosphate + H+ in the cytosol. diphosphate phosphohydrolase (EC 3.6.1.1), encoded by 633699_._4_._peg_._937.
Subsystem: (aminomethyl)phosphonate degradation

- H2O + N-Acetyl-beta-alanine ⇌ Acetate + beta-Alanine in the cytosol. N-Acetyl-beta-alanine amidohydrolase (EC 3.5.1.21), encoded by 633699_._4_._peg_._122.
Subsystem: beta-Alanine metabolism

- CTP + Ciliatine ⇌ PPi + H+ + CMPciliatine in the cytosol. CTP:ethanolamine-phosphate cytidylyltransferase (EC 2.7.7.14), encoded by 633699_._4_._peg_._1360.
Subsystem: Phosphonate and phosphinate metabolism

- ATP + Acetate ⇌ ADP + Acetylphosphate in the cytosol. ATP:acetate phosphotransferase (EC 2.7.2.1, 2.7.2.15), encoded by 633699_._4_._peg_._1224 or 633699_._4_._peg_._437.
- Phosphate + Acetyl-CoA ⇌ CoA + Acetylphosphate in the cytosol. acetyl-CoA:phosphate acetyltransferase (EC 2.3.1.8), encoded by 633699_._4_._peg_._1252.
Subsystem: Taurine and hypotaurine metabolism

- H2O + NAD + beta-Alanopine ⇌ NADH + Pyruvate + H+ + beta-Alanine in the cytosol. N-(D-1-carboxyethyl)-beta-alanine:NAD+ oxidoreductase (beta-alanine-forming) (EC 1.5.1.26), encoded by 633699_._4_._peg_._727.
Subsystem: pyruvate fermentation to opines

- NAD + CoA + Acetaldehyde ⇌ NADH + Acetyl-CoA + H+ in the cytosol. acetaldehyde:NAD+ oxidoreductase (CoA-acetylating) (EC 1.2.1.10), encoded by 633699_._4_._peg_._1478.
- L-Phenylalanine + H+ → CO2 + Phenethylamine in the cytosol. L-phenylalanine carboxy-lyase (phenylethylamine-forming) (EC 4.1.1.28, 4.1.1.53), encoded by 633699_._4_._peg_._853.
Subsystem: Phenylalanine metabolism

- 2 Acetyl-CoA ⇌ CoA + Acetoacetyl-CoA in the cytosol. Acetyl-CoA:acetyl-CoA C-acetyltransferase (EC 2.3.1.9), encoded by 633699_._4_._peg_._1328 or 633699_._4_._peg_._1328.
- NAD + 1-Alcohol ⇌ NADH + H+ + RCHO in the cytosol. primary_alcohol:NAD+ oxidoreductase (EC 1.1.1.1, 1.1.1.71), encoded by 633699_._4_._peg_._1478.
Subsystem: Fatty Acid Degradation

- H2O + 2 H+ + Citrulline ⇌ CO2 + NH3 + Ornithine in the cytosol. L-Citrulline N5-carbamoyldihydrolase (EC 3.5.1.20), encoded by 633699_._4_._peg_._56 or 633699_._4_._peg_._781 or 633699_._4_._peg_._976.
Subsystem: L-proline biosynthesis II (from arginine)

- UDP-N-acetyl-D-mannosamine + Undecaprenyl diphospho N-acetyl-glucosamine ⇌ UDP + N-Acetyl-beta-D-mannosaminyl-1,4-N-acetyl-D- glucosaminyldiphosphoundecaprenol in the cytosol. UDP-N-acetyl-D-mannosamine:N-acetyl-beta-D-glucosaminyldiphosphoundecaprenol beta-1,4-N-acetylmannosaminyltransferase (EC 2.4.1.187), encoded by 633699_._4_._peg_._1452.
Subsystem: poly(ribitol phosphate) wall teichoic acid biosynthesis I (B. subtilis)

- S-Adenosyl-L-methionine + Cycloartenol ⇌ S-Adenosyl-homocysteine + H+ + 24-Methylenecycloartanol in the cytosol. rxn07312 (EC 2.1.1.41), encoded by 633699_._4_._peg_._726.
- S-Adenosyl-L-methionine + Zymosterol ⇌ S-Adenosyl-homocysteine + H+ + Fecosterol in the cytosol. S-Adenosyl-L-methionine:zymosterol C-methyltransferase (EC 2.1.1.41), encoded by 633699_._4_._peg_._726.
Subsystem: Steroid biosynthesis

- 2 Sucrose ⇌ D-Glucose + 1F-beta-D-Fructosylsucrose in the cytosol. sucrose:sucrose 1'-beta-D-fructosyltransferase (EC 2.4.1.99), encoded by 633699_._4_._peg_._1416 or 633699_._4_._peg_._1449.
Subsystem: fructan biosynthesis

- Glycerol [cytosol] ⇌ Glycerol [extracellular]. glycerol transport in/out via diffusion reversible, encoded by 633699_._4_._peg_._486.
Subsystem: glycerol degradation I

- ATP + Dephospho-CoA ⇌ Adenine + 2'-(5''-triphosphoribosyl)-3'-dephospho-CoA in the cytosol. ATP:3'-dephospho-CoA 5-triphosphoribosyltransferase (EC 2.4.2.52, 2.7.8.25), encoded by 633699_._4_._peg_._1201.
Subsystem: citrate lyase activation

- ATP + Inositol 1,3,4,6-tetrakisphosphate ⇌ ADP + Inositol 1,3,4,5,6-pentakisphosphate in the cytosol. ATP:1D-myo-inositol-1,3,4,6-tetrakisphosphate 5-phosphotransferase (EC 2.7.1.140), encoded by 633699_._4_._peg_._152.
Subsystem: Inositol phosphate metabolism

- L-Arginine + Glyceraldehyde3-phosphate ⇌ Phosphate + H+ + L-N2-(2-Carboxyethyl)arginine in the cytosol. rxn03762 (EC 2.5.1.66), encoded by 633699_._4_._peg_._238.
Subsystem: Clavulanic acid biosynthesis

- ATP + Riboflavin ⇌ ADP + FMN + H+ in the cytosol. ATP:riboflavin 5'-phosphotransferase (EC 2.7.1.26), encoded by 633699_._4_._peg_._712 and 633699_._4_._peg_._712.
- ATP + FMN → PPi + FAD in the cytosol. ATP:FMN adenylyltransferase (EC 2.7.7.2), encoded by 633699_._4_._peg_._712 and 633699_._4_._peg_._712.
Subsystem: Riboflavin metabolism

- Sedoheptulose 1,7-bisphosphate ⇌ Glycerone-phosphate + D-Erythrose4-phosphate in the cytosol. Sedoheptulose 1,7-bisphosphate D-glyceraldehyde-3-phosphate-lyase (EC 4.1.2.-, 4.1.2.13), encoded by 633699_._4_._peg_._464.
- Phosphate + D-fructose-6-phosphate → H2O + Acetylphosphate + D-Erythrose4-phosphate in the cytosol. D-fructose-6-phosphate D-erythrose-4-phosphate-lyase (adding phosphate; acetyl-phosphate-forming) (EC 4.1.2.22), encoded by 633699_._4_._peg_._590.
Subsystem: Carbon fixation in photosynthetic organisms

- H2O + Acetyl-CoA + Acetoacetyl-CoA → CoA + H+ + HMG-CoA in the cytosol. acetyl-CoA:acetoacetyl-CoA C-acetyltransferase (thioester-hydrolysing, carboxymethyl-forming) (EC 2.3.3.10, 4.1.3.5), encoded by 633699_._4_._peg_._1326.
Subsystem: Synthesis and degradation of ketone bodies

- CMP + 2 H+ + Plasmenylethanolamine ⇌ CDPethanolamine + 1-Alkenyl-2-acylglycerol in the cytosol. rxn07261 (EC 2.7.8.1), encoded by 633699_._4_._peg_._1162.
- CDPethanolamine + 1-Alkyl-2-acylglycerol ⇌ CMP + 2 H+ + 1-Alkyl-2-acylglycerophosphoethanolamine in the cytosol. CDPethanolamine:1-alkyl-2-acylglycerol ethanolaminephosphotransferase (EC 2.7.8.1), encoded by 633699_._4_._peg_._1162.
Subsystem: Ether lipid metabolism

- UDP-galactose + Undecaprenylphosphate ⇌ UMP + alpha-D-Galactosyl-diphosphoundecaprenol in the cytosol. UDP galactose:undecaprenyl-phosphate galactose phosphotransferase (EC 2.7.8.6), encoded by 633699_._4_._peg_._1106.
Subsystem: succinoglycan biosynthesis

- H2O + NAD + 1-Hydroxy-2-naphthaldehyde ⇌ NADH + 2 H+ + 1-Hydroxy-2-naphthoate in the cytosol. rxn03921 (EC 1.2.1.-), encoded by 633699_._4_._peg_._982.
- H2O + NAD + o-Formylbenzoic acid ⇌ NADH + 2 H+ + Phthalate in the cytosol. 2-formylbenzoate:NAD+ oxidoreductase (EC 1.2.1.78), encoded by 633699_._4_._peg_._982.
Subsystem: Polycyclic aromatic hydrocarbon degradation

- 2-Oxo-6-aminocaproate → H2O + H+ + delta1-Piperideine-2-carboxylate in the cytosol. 6-Amino-2-oxohexanoate cyclation, no gene assigned.
Subsystem: Lysine degradation

- NAD + trans-3-Chloro-2-propene-1-ol ⇌ NADH + H+ + 3-Chloroallyl aldehyde in the cytosol. trans-3-Chloro-2-propene-1-ol:NAD+ oxidoreductase (EC 1.1.1.1), encoded by 633699_._4_._peg_._1478.
- NAD + cis-3-Chloro-2-propene-1-ol ⇌ NADH + H+ + cis-3-Chloroallyl aldehyde in the cytosol. cis-3-Chloro-2-propene-1-ol:NAD+ oxidoreductase (EC 1.1.1.1), encoded by 633699_._4_._peg_._1478.
Subsystem: Chloroalkane and chloroalkene degradation

- S-Adenosyl-L-methionine + Apigenin ⇌ S-Adenosyl-homocysteine + H+ + Acacetin in the cytosol. S-Adenosyl-L-methionine:5,7,4'-trihydroxyflavone 4'-O-methyltransferase (EC 2.1.1.75), encoded by 633699_._4_._peg_._693.
Subsystem: Flavone and flavonol biosynthesis

- ACTN ⇌ (S)-Acetoin in the cytosol. (R)-Acetoin racemase (EC 5.1.2.4), encoded by 633699_._4_._peg_._661.
Subsystem: Butanoate metabolism

- ATP + Streptomycin ⇌ ADP + Streptomycin 6-phosphate in the cytosol. ATP:streptomycin 6-phosphotransferase (EC 2.7.1.72), encoded by 633699_._4_._peg_._1708 or 633699_._4_._peg_._1709.
Subsystem: Streptomycin biosynthesis

- Isopentenyldiphosphate + Farnesyldiphosphate → PPi + H+ + trans,trans,cis-Geranylgeranyl diphosphate in the cytosol. Farnesyl diphosphate:Isopentenyl diphosphate farnesyl cistransferase (EC 2.5.1.-), encoded by 633699_._4_._peg_._700.
Subsystem: rubber biosynthesis

- H2O + NADP + Nitrite ⇌ NADPH + H+ + Nitrate in the cytosol. nitrite:NADP+ oxidoreductase (EC 1.7.1.2, 1.7.1.3), encoded by 633699_._4_._peg_._399.
Subsystem: Nitrogen metabolism

- DMAPP + Leachianone G ⇌ PPi + H+ + Sophoraflavanone G in the cytosol. dimethylallyl-diphosphate:leachianone-G 2''-dimethylallyltransferase (EC 2.5.1.71), encoded by 633699_._4_._peg_._1335.
Subsystem: sophoraflavanone G biosynthesis

- Phosphoenolpyruvate + Glycerone ⇌ Pyruvate + Glycerone-phosphate in the cytosol. Phosphoenolpyruvate:glycerone phosphotransferase (EC 2.7.1.121), encoded by 633699_._4_._peg_._518 or 633699_._4_._peg_._518.
Subsystem: glycerol degradation V

- NAD + 6-Phospho-D-gluconate ⇌ NADH + CO2 + D-Ribulose5-phosphate in the cytosol. rxn11040 (EC 1.1.1.343, 1.1.1.44), encoded by 633699_._4_._peg_._1733.
Subsystem: heterolactic fermentation

- ADP [cytosol] + Phosphate [cytosol] + 4 H+ [extracellular] ⇌ H2O [cytosol] + ATP [cytosol] + 3 H+ [cytosol]. F(1)-ATPase (EC 3.6.3.14, 7.1.2.2), encoded by 633699_._4_._peg_._1193 and 633699_._4_._peg_._1194 and 633699_._4_._peg_._1195 and 633699_._4_._peg_._1196.
Subsystem: ATP biosynthesis

- L-Alanine ⇌ D-Alanine in the cytosol. alanine racemase (EC 5.1.1.1), encoded by 633699_._4_._peg_._272 or 633699_._4_._peg_._1589.
- ATP + 2 D-Alanine → ADP + Phosphate + H+ + Ala-Ala in the cytosol. D-AlanineD-Alanine ligase (ADP-forming) (EC 6.3.2.4), no gene assigned.
Subsystem: D-Alanine metabolism

- CTP + KDO → PPi + H+ + CMP-KDO in the cytosol. CTP:3-deoxy-D-manno-octulosonate cytidylyltransferase (EC 2.7.7.38), encoded by 633699_._4_._peg_._701.
Subsystem: Lipopolysaccharide biosynthesis

- D-Lactate + Ubiquinone-8 → Pyruvate + Ubiquinol-8 in the cytosol. D-lactate dehydrogenase (EC 1.1.-.-, 1.1.2.4, 1.1.5.-), encoded by 633699_._4_._peg_._48.
Subsystem: superpathway of methylglyoxal degradation

- NADH + H+ + Ubiquinone-8 → NAD + Ubiquinol-8 in the cytosol. dihydronicotinamide adenine dinucleotide-coenzyme Q reductase (EC 1.6.5.2, 1.6.5.3, 1.6.5.9), encoded by 633699_._4_._peg_._857.
Subsystem: aerobic respiration I (cytochrome c)

- H2O + 2'-Hydroxybiphenyl-2-sulfinate ⇌ Sulfite + 2-Biphenylol in the cytosol. 2'-hydroxybiphenyl-2-sulfinate sulfohydrolase (EC 3.13.1.3), encoded by 633699_._4_._peg_._225.
Subsystem: dibenzothiophene desulfurization

- H2O + 3-Ketolactose ⇌ beta-D-Glucose + 3-Keto-beta-D-galactose in the cytosol. 3-Ketolactose galactohydrolase (EC 3.2.1.23), encoded by 633699_._4_._peg_._542 or 633699_._4_._peg_._543 or 633699_._4_._peg_._544.
Subsystem: lactose degradation II

- Violaxanthin ⇌ Neoxanthin in the cytosol. violaxanthin-neoxanthin isomerase (epoxide-opening) (EC 5.3.99.9), encoded by 633699_._4_._peg_._172 or 633699_._4_._peg_._344.
- 9'-cis-Neoxanthin ⇌ 9-cis-Violaxanthin in the cytosol. violaxanthin-neoxanthin isomerase (epoxide-opening) (EC 5.3.99.9), encoded by 633699_._4_._peg_._172 or 633699_._4_._peg_._344.
Subsystem: Carotenoid biosynthesis

- (Z)-Phenylacetaldehyde oxime ⇌ H2O + Benzyl cyanide in the cytosol. (Z)-phenylacetaldehyde-oxime hydro-lyase (EC 4.99.1.7), encoded by 633699_._4_._peg_._272.
Subsystem: Cyanoamino acid metabolism

- Isopentenyldiphosphate + Geranylgeranyl diphosphate → PPi + H+ + pendp in the cytosol. geranylgeranyl-diphosphate:isopentenyl-diphosphate transtransferase (EC 2.5.1.81), encoded by 633699_._4_._peg_._363.
Subsystem: ophiobolin F biosynthesis

- NADH + H+ + Chloral hydrate ⇌ H2O + NAD + Trichloroethanol in the cytosol. Trichloroethanol:NAD+ oxidoreductase (EC 1.1.1.1), encoded by 633699_._4_._peg_._1478.
Subsystem: Metabolism of xenobiotics by cytochrome P450

- Phosphate + H+ + GDP-L-galactose ⇌ GDP + L-Galactose 1-phosphate in the cytosol. rxn07493 (EC 2.7.7.-, 2.7.7.69), encoded by 633699_._4_._peg_._1031.
Subsystem: Ascorbate and aldarate metabolism

- CMP-N-acetylneuraminate + GM3 ⇌ CMP + H+ + GD3 in the cytosol. CMP-N-acetylneuraminate:alpha-N-acetylneuraminyl-2,3-beta-D-galactoside alpha-2,8-N-acetylneuraminyltransferase (EC 2.4.99.8), encoded by 633699_._4_._peg_._648.
- H2O + GM1 ⇌ Galactose + GM2 in the cytosol. D-Galactosyl-N-acetyl-D-galactosaminyl-(N-acetylneuraminyl)-D- galactosyl-D-glucosylceramide galactohydrolase (EC 3.2.1.23), encoded by 633699_._4_._peg_._542 or 633699_._4_._peg_._543 or 633699_._4_._peg_._544.
Subsystem: Glycosphingolipid biosynthesis - ganglio series

- H+ + 4-Carboxymuconolactone → CO2 + 3-oxoadipate-enol-lactone in the cytosol. 4-Carboxymuconolactone carboxy-lyase (EC 4.1.1.44), encoded by 633699_._4_._peg_._1476.
- H2O + NADP + CO2 + Quinol → NADPH + O2 + 2 H+ + 4-Hydroxybenzoate in the cytosol. 4-hydroxybenzoate,NADPH:oxygen oxidoreductase (1-hydroxylating, decarboxylating) (EC 1.14.13.64), no gene assigned.
Subsystem: Benzoate degradation

- NADPH + H+ + N2-Acetyl-L-aminoadipyl-delta-phosphate → NADP + Phosphate + N2-Acetyl-L-aminoadipate semialdehyde in the cytosol. rxn04658 (EC 1.2.1.-), encoded by 633699_._4_._peg_._982.
Subsystem: L-lysine biosynthesis V

- NAD + Glycerol ⇌ NADH + H+ + D-Glyceraldehyde in the cytosol. Glycerol:NAD+ oxidoreductase (EC 1.1.1.-, 1.1.1.1, 1.1.1.21), encoded by 633699_._4_._peg_._1478.
Subsystem: Glycerolipid metabolism

- H2O + H+ + 5'-Deoxy-5-fluorocytidine ⇌ NH3 + Doxifluridine in the cytosol. 5'-deoxy-5-fluorocytidine aminohydrolase (EC 3.5.4.5), encoded by 633699_._4_._peg_._645 or 633699_._4_._peg_._891.
Subsystem: Drug metabolism - other enzymes

- CO2 + 2-Oxobutyrate ⇌ H+ + Methyloxaloacetate in the cytosol. methyloxaloacetate carboxy-lyase (2-oxobutanoate-forming) (EC 4.1.1.3), encoded by 633699_._4_._peg_._901.
Subsystem: C5-Branched dibasic acid metabolism

- ATP + Sedoheptulose7-phosphate ⇌ ADP + H+ + Sedoheptulose 1,7-bisphosphate in the cytosol. ATP:Sedoheptulose 7-phosphate 1-phosphotransferase (EC 2.7.1.11), encoded by 633699_._4_._peg_._1055 or (633699_._4_._peg_._1708 or 633699_._4_._peg_._1709).
Subsystem: sedoheptulose bisphosphate bypass

- H+ + Hydroxypyruvate ⇌ CO2 + Glycolaldehyde in the cytosol. hydroxypyruvate carboxy-lyase (glycolaldehyde-forming) (EC 4.1.1.40), encoded by 633699_._4_._peg_._1476.
Subsystem: Glyoxylate and dicarboxylate metabolism

- NADP + D-glucose-6-phosphate ⇌ NADPH + H+ + 6-phospho-D-glucono-1-5-lactone in the cytosol. D-glucose-6-phosphate:NADP+ 1-oxidoreductase (EC 1.1.1.363, 1.1.1.49), encoded by 633699_._4_._peg_._421.
Subsystem: pentose phosphate pathway (oxidative branch) I

- ATP + L-Glutamate + Dihydropteroate → ADP + Phosphate + H+ + Dihydrofolate in the cytosol. 7,8-dihydropteroate:L-glutamate ligase (ADP-forming) (EC 6.3.2.12, 6.3.2.17), encoded by 633699_._4_._peg_._1174 and 633699_._4_._peg_._1174.
- ATP + L-Glutamate + Tetrahydrofolate → ADP + Phosphate + H+ + THF-L-glutamate in the cytosol. Tetrahydrofolate:L-glutamate gamma-ligase (ADP-forming) (EC 6.3.2.17), encoded by 633699_._4_._peg_._1174 and 633699_._4_._peg_._1174.
Subsystem: Folate biosynthesis

- D-Arabinonate ⇌ H2O + 2-Dehydro-3-deoxy-D-xylonate in the cytosol. D-Arabinonate hydro-lyase (EC 4.2.1.5), encoded by 633699_._4_._peg_._1305.
Subsystem: superpathway of pentose and pentitol degradation

- CoA + CO2 + Acetoacetyl-ACP → Acetyl-CoA + Malonyl-acyl-carrierprotein- in the cytosol. FabH (EC 2.3.1.180), no gene assigned.
- ocdca + ACP → H2O + Octadecanoyl-ACP in the cytosol. fatty-acyl-ACP hydrolase (EC 3.1.2.14), no gene assigned.
Subsystem: Fatty acid biosynthesis

- NAD + CoA + 4MOP → NADH + CO2 + Isovaleryl-CoA in the cytosol. 4-methyl-2-oxopentanoate:NAD+ oxidoreductase (CoA-mehtylpropanoylating) (EC 1.2.1.25), no gene assigned.
Subsystem: L-leucine degradation I

- S-Adenosyl-homocysteine + H+ + BET → S-Adenosyl-L-methionine + Dimethylglycine in the cytosol. S-adenosyl-L-methionine:N,N-dimethylglycine N-methyltransferase (EC 2.1.1.-, 2.1.1.157, 2.1.1.161), no gene assigned.
- S-Adenosyl-homocysteine + H+ + Dimethylglycine → S-Adenosyl-L-methionine + Sarcosine in the cytosol. S-adenosyl-L-methionine:sarcosine N-methyltransferase (EC 2.1.1.-, 2.1.1.156, 2.1.1.157), no gene assigned.
Subsystem: glycine betaine biosynthesis IV (from glycine)

- H2O + NAD + L-Isoleucine → NADH + NH3 + H+ + 3MOP in the cytosol. L-Isoleucine:NAD+ oxidoreductase(deaminating) (EC 1.4.1.9), no gene assigned.
Subsystem: Valine, leucine and isoleucine biosynthesis

- NAD + CoA + 3MOP → NADH + CO2 + 2-Methylbutyryl-CoA in the cytosol. (S)-3-methyl-2-oxopentanoate:NAD+ 2-oxidoreductase (CoA-methylbutanoylating) (EC 1.2.1.-, 1.2.1.25), no gene assigned.
Subsystem: L-isoleucine degradation I

- UDP-N-acetylglucosamine + Undecaprenylphosphate → UMP + Undecaprenyl diphospho N-acetyl-glucosamine in the cytosol. UDP-N-acetyl-D-glucosamine:undecaprenyl-phosphate N-acetyl-D-glucosamine phosphotransferase (EC 2.7.8.33), no gene assigned.
Subsystem: enterobacterial common antigen biosynthesis

- 1-4-Dihydroxy-2-naphthoate + Farnesylfarnesylgeraniol → CO2 + PPi + 2-Demethylmenaquinol 8 in the cytosol. 1,4-dihydroxy-2-naphthoate octaprenyltransferase (EC 2.5.1.74), no gene assigned.
- S-Adenosyl-L-methionine + 2-Demethylmenaquinol 8 → S-Adenosyl-homocysteine + H+ + Menaquinol 8 in the cytosol. S-adenosylmethione:2-demthylmenaquinole methyltransferase (menaquinone 8) (EC 2.1.1.163), no gene assigned.
Subsystem: superpathway of chorismate metabolism